Cardiolipin Biosynthesis CL(13:0/a-13:0/i-13:0/i-16:0) (SMP0196291)

Organism: Homo sapiens
Category: Metabolite Pathway / Metabolic

Description:
Cardiolipin (CL) is an important component of the inner mitochondrial membrane where it constitutes about 20% of the total lipid composition. It is essential for the optimal function of numerous enzymes that are involved in mitochondrial energy metabolism (Wikipedia). Cardiolipin biosynthesis occurs mainly in the mitochondria, but there also exists an alternative synthesis route for CDP-diacylglycerol that takes place in the endoplasmic reticulum. This second route may supplement this pathway. All membrane-localized enzymes are coloured dark green in the image. First, dihydroxyacetone phosphate (or glycerone phosphate) from glycolysis is used by the cytosolic enzyme glycerol-3-phosphate dehydrogenase [NAD(+)] to synthesize sn-glycerol 3-phosphate. Second, the mitochondrial outer membrane enzyme glycerol-3-phosphate acyltransferase esterifies an acyl-group to the sn-1 position of sn-glycerol 3-phosphate to form 1-acyl-sn-glycerol 3-phosphate (lysophosphatidic acid or LPA). Third, the enzyme 1-acyl-sn-glycerol-3-phosphate acyltransferase converts LPA into phosphatidic acid (PA or 1,2-diacyl-sn-glycerol 3-phosphate) by esterifying an acyl-group to the sn-2 position of the glycerol backbone. PA is then transferred to the inner mitochondrial membrane to continue cardiolipin synthesis. Fourth, magnesium-dependent phosphatidate cytidylyltransferase catalyzes the conversion of PA into CDP-diacylglycerol. Fifth, CDP-diacylglycerol--glycerol-3-phosphate 3-phosphatidyltransferase synthesizes phosphatidylglycerophosphate (PGP). Sixth, phosphatidylglycerophosphatase and protein-tyrosine phosphatase dephosphorylates PGP to form phosphatidylglycerol (PG). Last, cardiolipin synthase catalyzes the synthesis of cardiolipin by transferring a phosphatidyl group from a second CDP-diacylglycerol to PG. It requires a divalent metal cation cofactor.

Reactions among these elements:
1. Dihydroxyacetone phosphate + NADH => Glycerol 3-phosphate + NAD; enzyme: Glycerol-3-phosphate dehydrogenase [NAD(+)], cytoplasmic (GPD1)

Proteins:
Glycerol-3-phosphate dehydrogenase [NAD(+)], cytoplasmic (GPD1, P21695); 1-Acyl-sn-glycerol-3-phosphate acyltransferase epsilon (AGPAT5, Q9NUQ2); Phosphatidate cytidylyltransferase 2 (CDS2, O95674); CDP-diacylglycerol--glycerol-3-phosphate 3-phosphatidyltransferase, mitochondrial (PGS1, Q32NB8); Phosphatidylglycerophosphatase and protein-tyrosine phosphatase 1 (PTPMT1, Q8WUK0); Cardiolipin synthase (CRLS1, Q9UJA2); Glycerol-3-phosphate acyltransferase

Genes in the diagram:
GPAM

Metabolites:
Anteisotridecanoyl-CoA; CDP-DG(i-13:0/i-16:0); Coenzyme A; Cytidine monophosphate; Cytidine triphosphate; Dihydroxyacetone phosphate; Glycerol 3-phosphate; Hydrogen Ion; NAD; NADH; PG(16:0/16:0); Phosphate; Pyrophosphate; Tridecanoyl-CoA; Water

References:
PMID 16678169, PMID 21173190, PMID 22409430, PMID 16460752, PMID 24549054, PMID 7772607, PMID 14702039, PMID 17974005